AGORA2 Enterococcus raffinosus NBRC 100492: Folate metabolism
Organism: Enterococcus raffinosus NBRC 100492
12 reactions and 9 genes.

- chorismate + L-glutamine -> 4-amino-4-deoxychorismate + L-glutamate in the cytosol. 4-amino-4-deoxychorismate synthase (EC 2.6.1.85), encoded by ER1_RS13815 or ER1_RS13815.
- ATP + Dihydropteroate + L-glutamate -> ADP + 7,8-Dihydrofolate + H+ + phosphate in the cytosol. dihydrofolate synthase (EC 6.3.2.12), encoded by ER1_RS04385 and ER1_RS04385.
- 7,8-Dihydrofolate + NADP+ <-> Folate + NADPH in the cytosol. dihydrofolate reductase (EC 1.5.1.3), encoded by ER1_RS16335 or ER1_RS18010.
- 7,8-Dihydrofolate + H+ + NADPH <-> NADP+ + 5,6,7,8-Tetrahydrofolate in the cytosol. Dihydrofolate Reductase (EC 1.5.1.3), encoded by ER1_RS16335 or ER1_RS18010.
- ATP + L-glutamate + 5,6,7,8-Tetrahydrofolate -> ADP + H+ + phosphate + Tetrahydrofolyl-[Glu](2) in the cytosol. TetrahydrofolateL-glutamate gamma-ligase (ADP-forming) (EC 6.3.2.17), encoded by ER1_RS04385 and ER1_RS04385.
- ATP + Formate + 5,6,7,8-Tetrahydrofolate -> 10-Formyltetrahydrofolate + ADP + phosphate in the cytosol. Formate-Tetrahydrofolate Ligase (EC 6.3.2.17), encoded by ER1_RS07130.
- 10-Formyltetrahydrofolate + ATP + 4 L-glutamate -> 10-formyltetrahydrofolate-[Glu](5) + ADP + 3 H2O + H+ + phosphate in the cytosol. Folylpolyglutamate Synthetase (10Fthf) (EC 6.3.2.17), encoded by ER1_RS04385 and ER1_RS04385.
- H2O + 5,10-Methenyltetrahydrofolate <-> 10-Formyltetrahydrofolate + H+ in the cytosol. Methenyltetrahydrofolate Cyclohydrolase (EC 3.5.4.9), encoded by ER1_RS07130 or (ER1_RS03220 and ER1_RS03220).
- meso-2,6-Diaminoheptanedioate + H2O + NADP+ <-> H+ + L-2-Amino-6-oxopimelate + NADPH + Ammonium in the cytosol. Meso-diaminopimelate D-dehydrogenase (EC 1.4.1.16), encoded by ER1_RS12835.
- 5-formyltetrahydrofolate(2-) + ATP -> ADP + 5,10-Methenyltetrahydrofolate + phosphate in the cytosol. 5-Formethyltetrahydrofolate Cyclo-Ligase (EC 6.3.3.2), encoded by ER1_RS10715.
- 5,10-Methylenetetrahydrofolate + NADP+ <-> 5,10-Methenyltetrahydrofolate + NADPH in the cytosol. Methylenetetrahydrofolate Dehydrogenase (NADP) (EC 1.5.1.5), encoded by ER1_RS03220 and ER1_RS03220.
- 5-Methyltetrahydrofolate + NADP+ <-> 2 H+ + 5,10-Methylenetetrahydrofolate + NADPH in the cytosol. methylenetetrahydrofolate reductase NADPH2 (EC 1.5.1.20), encoded by ER1_RS00265.

Genes: ER1_RS13815, ER1_RS12835, ER1_RS16335, ER1_RS18010, ER1_RS04385, ER1_RS10715, ER1_RS07130, ER1_RS00265, ER1_RS03220